One subsystem of Model Exported from COBRA Toolbox (ckitti/igem18.edinburghog), a genome-scale metabolic model of Escherichia coli str. K-12 substr. MG1655: 22 reactions and 33 genes.

- D-Glycerate 2-phosphate <-> H2O + Phosphoenolpyruvate in the cytoplasm. Enolase (EC 4.2.1.11), encoded by dauA.
- ADP + H+ + Phosphoenolpyruvate -> ATP + Pyruvate in the cytoplasm. Pyruvate kinase (EC 2.7.1.40), encoded by yjjG or hyfI.
- CoA + NAD+ + Pyruvate -> Acetyl-CoA + CO2 + NADH in the cytoplasm. Pyruvate dehydrogenase (EC 1.2.1, 1.2.1.51, 1.2.4.1), encoded by dgoD and murC and ribD.
- ATP + H2O + Pyruvate -> AMP + 2 H+ + Phosphoenolpyruvate + Phosphate in the cytoplasm. Phosphoenolpyruvate synthase (EC 2.7.9.2), encoded by gnd.
- D-Glucose 1-phosphate + H2O -> D-Glucose + Phosphate in the periplasm. Glucose-1-phosphatase (EC 3.1.3.10), encoded by livG.
- D-Glycerate 2-phosphate <-> 3-Phospho-D-glycerate in the cytoplasm. Phosphoglycerate mutase (EC 5.4.2.1, 5.4.2.11, 5.4.2.12), encoded by oxc or fumB or grxC.
- 3-Phospho-D-glycerate + ATP <-> 3-Phospho-D-glyceroyl phosphate + ADP in the cytoplasm. Phosphoglycerate kinase (EC 2.7.2.3), encoded by ascF.
- Glyceraldehyde 3-phosphate + NAD+ + Phosphate <-> 3-Phospho-D-glyceroyl phosphate + H+ + NADH in the cytoplasm. Glyceraldehyde-3-phosphate dehydrogenase (EC 1.2.1.12, 1.2.1.59), encoded by narW.
- D-Fructose 6-phosphate <-> Dihydroxyacetone + Glyceraldehyde 3-phosphate in the cytoplasm. Fructose 6-phosphate aldolase (EC 4.1.2), encoded by nadD or avtA.
- D-Fructose 1,6-bisphosphate <-> Dihydroxyacetone phosphate + Glyceraldehyde 3-phosphate in the cytoplasm. Fructose-bisphosphate aldolase (EC 4.1.2.13), encoded by fieF or pfkA or kdgT.
- Dihydroxyacetone phosphate <-> Glyceraldehyde 3-phosphate in the cytoplasm. Triose-phosphate isomerase (EC 5.3.1.1), encoded by zitB.
- D-Fructose 1,6-bisphosphate + H2O -> D-Fructose 6-phosphate + Phosphate in the cytoplasm. Fructose-bisphosphatase (EC 3.1.3.11), encoded by rhaT or pldA or sbp.
- ATP + D-Fructose 6-phosphate -> ADP + D-Fructose 1,6-bisphosphate + H+ in the cytoplasm. Phosphofructokinase (EC 2.7.1.11), encoded by ubiB or ygaZ.
- D-Glucose 6-phosphate <-> D-Fructose 6-phosphate in the cytoplasm. Glucose-6-phosphate isomerase (EC 5.3.1.9), encoded by oppD.
- D-Glucose 6-phosphate + H2O -> D-Glucose + Phosphate in the cytoplasm. Glucose-6-phosphate phosphatase (EC 3.1.3.58, 3.1.3.9), encoded by pgi.
- ATP + D-Glucose -> ADP + D-Glucose 6-phosphate + H+ in the cytoplasm. Hexokinase (D-glucose:ATP) (EC 2.7.1.1, 2.7.1.2), encoded by eda.
- Glycogen -> Branching glycogen in the cytoplasm. 1,4-alpha-glucan branching enzyme (glycogen -> bglycogen) (EC 2.4.1.18), encoded by cysG.
- Branching glycogen + Phosphate -> D-Glucose 1-phosphate in the cytoplasm. Glycogen phosphorylase (EC 2.4.1.1), encoded by thrB or ampD.
- ATP + D-Glucose 1-phosphate + H+ -> ADPglucose + Diphosphate in the cytoplasm. Glucose-1-phosphate adenylyltransferase (EC 2.7.7.27), encoded by cpsB.
- ADPglucose -> ADP + Glycogen + H+ in the cytoplasm. Glycogen synthase (ADPGlc) (EC 2.4.1.21), encoded by ydcT.
- Glycogen + Phosphate -> D-Glucose 1-phosphate in the cytoplasm. Glycogen phosphorylase, encoded by ampD or thrB.
- Branching glycogen -> Glycogen in the cytoplasm. Glycogen debranching enzyme (bglycogen -> glycogen) (EC 2.4.1.18), encoded by gmm.

Genes: dauA, nadD, avtA, fieF, pfkA, kdgT, rhaT, pldA, sbp, livG, pgi, narW, cysG, ampD, thrB, ydcT, gmm, cpsB, eda, dgoD, murC, ribD, ubiB, ygaZ, oppD, ascF, oxc, fumB, grxC, gnd, yjjG, hyfI, zitB

Subsystem: Glycolysis/Gluconeogenesis